One subsystem of Path2Models BMID000000142675, a genome-scale metabolic model of Propionibacterium propionicum (strain F0230a): 1 reaction and 1 gene.
The model assigns no subsystems; reactions are grouped by the KEGG pathway of their KEGG reaction, so a group may be only a fragment of its pathway. Arrows are two-way because the pipeline did not curate directions.

1. toluene,NADH:oxygen oxidoreductase (1,2-hydroxylating), EC 1.14.12.11
   H(+) + NADH(2-) + dioxygen + toluene <-> toluene-cis-1,2-dihydrodiol + NAD(+)  (intracellular)
   Genes: HMPREF9154_1082

Subsystem: Toluene degradation